P1_G5 (Mvgnu/glyclact): Glycerophospholipid metabolism
Organism: an organism or community that the file does not name
106 reactions and 23 genes.
The model file names no subsystems; reactions are grouped by the subsystem or pathway that their identifiers have in BiGG, VMH, KEGG or MetaCyc, so a group may be only a fragment of its pathway.

reaction | equation | compartment | EC | gene rule | PMID
2AGPEAT140: 2-acyl-glycerophospho-ethanolamine acyltransferase (n-C14:0) | 2-Acyl-sn-glycero-3-phosphoethanolamine (n-C14:0) + ATP + Tetradecanoate (n-C14:0) => AMP + Phosphatidylethanolamine (ditetradecanoyl, n-C14:0) + Diphosphate | cytosol | - | - | -
2AGPGAT140: 2-acyl-glycerophospho-glycerol acyltransferase (n-C14:0) | 2-Acyl-sn-glycero-3-phosphoglycerol (n-C14:0) + ATP + Tetradecanoate (n-C14:0) => AMP + Phosphatidylglycerol (ditetradecanoyl, n-C14:0) + Diphosphate | cytosol | - | - | -
2AGPGAT160: 2-acyl-glycerophospho-glycerol acyltransferase (n-C16:0) | 2-Acyl-sn-glycero-3-phosphoglycerol (n-C16:0) + ATP + Hexadecanoate (n-C16:0) => AMP + Phosphatidylglycerol (dihexadecanoyl, n-C16:0) + Diphosphate | cytosol | - | - | -
CLPNS160: Cardiolipin synthase (n-C16:0) | 2 Phosphatidylglycerol (dihexadecanoyl, n-C16:0) <=> Cardiolipin (tetrahexadecanoyl, n-C16:0) + Glycerol | cytosol | - | - | -
CLS | CDP-1,2-dihexadecanoylglycerol + Phosphatidylglycerol (dihexadecanoyl, n-C16:0) <=> Cardiolipin (tetrahexadecanoyl, n-C16:0) + CMP + H+ | cytosol | - | - | -
2AGPGAT180: 2-acyl-glycerophospho-glycerol acyltransferase (n-C18:0) | 2-Acyl-sn-glycero-3-phosphoglycerol (n-C18:0) + ATP + Octadecanoate (n-C18:0) => AMP + Phosphatidylglycerol (dioctadecanoyl, n-C18:0) + Diphosphate | cytosol | - | - | -
2AGPGAT181: 2-acyl-glycerophospho-glycerol acyltransferase (n-C18:1) | 2-Acyl-sn-glycero-3-phosphoglycerol (n-C18:1) + ATP + Octadecenoate (n-C18:1) => AMP + Phosphatidylglycerol (dioctadec-11-enoyl, n-C18:1) + Diphosphate | cytosol | - | - | -
ACPPAT120: Acyl-(acyl carrier protein):phosphate acyltransferase (C12:0) | Dodecanoyl-ACP (n-C12:0ACP) + H+ + Phosphate => Acyl carrier protein + Dodecanoly-phosphate (n-C12:0) | cytosol | - | IMGEGHBA_00826 and IMGEGHBA_01090 | -
APG3PAT120: Acyl-phosphate:glycerol-3-phosphate acyltransferase (C12:0) | Dodecanoly-phosphate (n-C12:0) + Glycerol 3-phosphate => 1-dodecanoyl-sn-glycerol 3-phosphate + H+ + Phosphate | cytosol | - | IMGEGHBA_02568 | -
AGPAT120: 1-tetradecanoyl-sn-glycerol 3-phosphate O-acyltransferase (n-C12:0) | 1-dodecanoyl-sn-glycerol 3-phosphate + Dodecanoyl-ACP (n-C12:0ACP) => Acyl carrier protein + 1,2-didodecanoyl-sn-glycerol 3-phosphate | cytosol | 2.3.1.51 | IMGEGHBA_01214 or IMGEGHBA_01448 or IMGEGHBA_04528 | -
DASYN120: CDP-diacylglycerol synthetase (n-C12:0) | CTP + H+ + 1,2-didodecanoyl-sn-glycerol 3-phosphate => CDP-1,2-didodecanoylglycerol + Diphosphate | cytosol | 2.7.7.41 | IMGEGHBA_04527 | -
PGSA120: Phosphatidylglycerol synthase (n-C12:0) | CDP-1,2-didodecanoylglycerol + Glycerol 3-phosphate => CMP + H+ + Phosphatidylglycerophosphate (didodecanoyl, n-C12:0) | cytosol | 2.7.8.5 | IMGEGHBA_00892 | -
PGPP120: Phosphatidylglycerol phosphate phosphatase (n-C14:0) | H2O + Phosphatidylglycerophosphate (didodecanoyl, n-C12:0) => Phosphatidylglycerol (didodecanoyl, n-C12:0) + Phosphate | cytosol | 3.1.3.27 | - | -
PSSA120: Phosphatidylserine syntase (n-C12:0) | CDP-1,2-didodecanoylglycerol + L-Serine => CMP + H+ + Phosphatidylserine (didodecanoyl, n-C12:0) | cytosol | 2.7.8.8 | - | -
PSD120: Phosphatidylserine decarboxylase (n-C12:0) | H+ + Phosphatidylserine (didodecanoyl, n-C12:0) => CO2 + Phosphatidylethanolamine (didodecanoyl, n-C12:0) | cytosol | 4.1.1.65 | IMGEGHBA_01107 | -
ACPPAT141: Acyl-(acyl carrier protein):phosphate acyltransferase (C14:1) | H+ + Phosphate + Cis-tetradec-7-enoyl-[acyl-carrier protein] (n-C14:1) => Acyl carrier protein + Tetradecanoyl-phosphate (n-C14:1) | cytosol | - | IMGEGHBA_00826 and IMGEGHBA_01090 | -
APG3PAT141: Acyl-phosphate:glycerol-3-phosphate acyltransferase (C14:1) | Glycerol 3-phosphate + Tetradecanoyl-phosphate (n-C14:1) => 1-tetradec-7-enoyl-sn-glycerol 3-phosphate + H+ + Phosphate | cytosol | - | IMGEGHBA_02568 | -
AGPAT141: 1-tetradec-7-enoyl-sn-glycerol 3-phosphate O-acyltransferase (n-C14:1) | 1-tetradec-7-enoyl-sn-glycerol 3-phosphate + Cis-tetradec-7-enoyl-[acyl-carrier protein] (n-C14:1) => Acyl carrier protein + 1,2-ditetradec-7-enoyl-sn-glycerol 3-phosphate | cytosol | 2.3.1.51 | IMGEGHBA_01214 or IMGEGHBA_01448 or IMGEGHBA_04528 | -
DASYN141: CDP-diacylglycerol synthetase (n-C14:1) | CTP + H+ + 1,2-ditetradec-7-enoyl-sn-glycerol 3-phosphate => CDP-1,2-ditetradec-7-enoylglycerol + Diphosphate | cytosol | 2.7.7.41 | IMGEGHBA_04527 | -
PGSA141: Phosphatidylglycerol synthase (n-C14:1) | CDP-1,2-ditetradec-7-enoylglycerol + Glycerol 3-phosphate => CMP + H+ + Phosphatidylglycerophosphate (ditetradec-7-enoyl, n-C14:1) | cytosol | - | IMGEGHBA_00892 | -
PGPP141: Phosphatidylglycerol phosphate phosphatase (n-C14:1) | H2O + Phosphatidylglycerophosphate (ditetradec-7-enoyl, n-C14:1) => Phosphatidylglycerol (ditetradec-7-enoyl, n-C14:1) + Phosphate | cytosol | - | - | -
PSSA141: Phosphatidylserine syntase (n-C14:1) | CDP-1,2-ditetradec-7-enoylglycerol + L-Serine => CMP + H+ + Phosphatidylserine (ditetradec-7-enoyl, n-C14:1) | cytosol | - | - | -
PSD141: Phosphatidylserine decarboxylase (n-C14:1) | H+ + Phosphatidylserine (ditetradec-7-enoyl, n-C14:1) => CO2 + Phosphatidylethanolamine (ditetradec-7-enoyl, n-C14:1) | cytosol | - | IMGEGHBA_01107 | -
ACPPAT161: Acyl-(acyl carrier protein):phosphate acyltransferase (C16:1) | H+ + Cis-hexadec-9-enoyl-[acyl-carrier protein] (n-C16:1) + Phosphate => Acyl carrier protein + Hexadecanoyl-phosphate (n-C16:1) | cytosol | - | IMGEGHBA_00826 and IMGEGHBA_01090 | -
APG3PAT161: Acyl-phosphate:glycerol-3-phosphate acyltransferase (C16:1) | Glycerol 3-phosphate + Hexadecanoyl-phosphate (n-C16:1) => 1-hexadec-9-enoyl-sn-glycerol 3-phosphate + H+ + Phosphate | cytosol | - | IMGEGHBA_02568 | -
AGPAT161: 1-hexadec-7-enoyl-sn-glycerol 3-phosphate O-acyltransferase (n-C16:1) | 1-hexadec-9-enoyl-sn-glycerol 3-phosphate + Cis-hexadec-9-enoyl-[acyl-carrier protein] (n-C16:1) => Acyl carrier protein + 1,2-dihexadec-9-enoyl-sn-glycerol 3-phosphate | cytosol | 2.3.1.51 | IMGEGHBA_01214 or IMGEGHBA_01448 or IMGEGHBA_04528 | -
DASYN161: CDP-diacylglycerol synthetase (n-C16:1) | CTP + H+ + 1,2-dihexadec-9-enoyl-sn-glycerol 3-phosphate => CDP-1,2-dihexadec-9-enoylglycerol + Diphosphate | cytosol | 2.7.7.41 | IMGEGHBA_04527 | -
PGSA161: Phosphatidylglycerol synthase (n-C16:1) | CDP-1,2-dihexadec-9-enoylglycerol + Glycerol 3-phosphate => CMP + H+ + Phosphatidylglycerophosphate (dihexadec-9-enoyl, n-C16:1) | cytosol | 2.7.8.5 | IMGEGHBA_00892 | -
PGPP161: Phosphatidylglycerol phosphate phosphatase (n-C16:1) | H2O + Phosphatidylglycerophosphate (dihexadec-9-enoyl, n-C16:1) => Phosphatidylglycerol (dihexadec-9-enoyl, n-C16:1) + Phosphate | cytosol | 3.1.3.27 | - | -
PSSA161: Phosphatidylserine syntase (n-C16:1) | CDP-1,2-dihexadec-9-enoylglycerol + L-Serine => CMP + H+ + Phosphatidylserine (dihexadec-9-enoyl, n-C16:1) | cytosol | 2.7.8.8 | - | -
PSD161: Phosphatidylserine decarboxylase (n-C16:1) | H+ + Phosphatidylserine (dihexadec-9-enoyl, n-C16:1) => CO2 + Phosphatidylethanolamine (dihexadec-9enoyl, n-C16:1) | cytosol | 4.1.1.65 | IMGEGHBA_01107 | -
ALR4x: Aldose reductase (acetol) | Acetol cytosol + H+ + NADH => (R)-Propane-1,2-diol + NAD+ | cytosol | - | IMGEGHBA_04401 | -
DAGK120: Diacylglycerol kinase (n-C12:0) | 1,2-Diacyl-sn-glycerol (didodecanoyl, n-C12:0) + ATP => ADP + H+ + 1,2-didodecanoyl-sn-glycerol 3-phosphate | cytosol | - | IMGEGHBA_00594 | -
DAGK140: Diacylglycerol kinase (n-C14:0) | 1,2-Diacyl-sn-glycerol (ditetradecanoyl, n-C14:0) + ATP => ADP + H+ + 1,2-ditetradecanoyl-sn-glycerol 3-phosphate | cytosol | - | IMGEGHBA_00594 | -
DASYN140: CDP-diacylglycerol synthetase (n-C14:0) | CTP + H+ + 1,2-ditetradecanoyl-sn-glycerol 3-phosphate => CDP-1,2-ditetradecanoylglycerol + Diphosphate | cytosol | 2.7.7.41 | IMGEGHBA_04527 | -
PGSA140: Phosphatidylglycerol synthase (n-C14:0) | CDP-1,2-ditetradecanoylglycerol + Glycerol 3-phosphate => CMP + H+ + Phosphatidylglycerophosphate (ditetradecanoyl, n-C14:0) | cytosol | - | IMGEGHBA_00892 | -
DAGK141: Diacylglycerol kinase (n-C14:1) | 1,2-Diacyl-sn-glycerol (ditetradec-7-enoyl, n-C14:1) + ATP => ADP + H+ + 1,2-ditetradec-7-enoyl-sn-glycerol 3-phosphate | cytosol | - | IMGEGHBA_00594 | -
DAGK160: Diacylglycerol kinase (n-C16:0) | 1,2-Diacyl-sn-glycerol (dihexadecanoyl, n-C16:0) + ATP => ADP + H+ + 1,2-dihexadecanoyl-sn-glycerol 3-phosphate | cytosol | 2.7.1.107 | IMGEGHBA_00594 or IMGEGHBA_00616 or IMGEGHBA_03362 | -
DASYN160: CDP-diacylglycerol synthetase (n-C16:0) | CTP + H+ + 1,2-dihexadecanoyl-sn-glycerol 3-phosphate => CDP-1,2-dihexadecanoylglycerol + Diphosphate | cytosol | 2.7.7.41 | IMGEGHBA_00448 or IMGEGHBA_04527 | -
CDPPT160 | CDP-1,2-dihexadecanoylglycerol + Myo-Inositol => CMP + H+ + Phosphatidyl 1D myo inositol | cytosol | - | - | -
PGSA160: Phosphatidylglycerol synthase (n-C16:0) | CDP-1,2-dihexadecanoylglycerol + Glycerol 3-phosphate => CMP + H+ + Phosphatidylglycerophosphate (dihexadecanoyl, n-C16:0) | cytosol | 2.7.8.5 | IMGEGHBA_00892 | -
PGPP160: Phosphatidylglycerol phosphate phosphatase (n-C16:0) | H2O + Phosphatidylglycerophosphate (dihexadecanoyl, n-C16:0) => Phosphatidylglycerol (dihexadecanoyl, n-C16:0) + Phosphate | cytosol | 3.1.3.27 | IMGEGHBA_00864 | -
DAGK161: Diacylglycerol kinase (n-C16:1) | 1,2-Diacyl-sn-glycerol (dihexadec-9-enoyl, n-C16:1) + ATP => ADP + H+ + 1,2-dihexadec-9-enoyl-sn-glycerol 3-phosphate | cytosol | - | IMGEGHBA_00594 | -
DAGK180: Diacylglycerol kinase (n-C18:0) | 1,2-Diacyl-sn-glycerol (dioctadecanoyl, n-C18:0) + ATP => ADP + H+ + 1,2-dioctadecanoyl-sn-glycerol 3-phosphate | cytosol | - | IMGEGHBA_00594 | -
DASYN180: CDP-diacylglycerol synthetase (n-C18:0) | CTP + H+ + 1,2-dioctadecanoyl-sn-glycerol 3-phosphate => CDP-1,2-dioctadecanoylglycerol + Diphosphate | cytosol | 2.7.7.41 | IMGEGHBA_04527 | -
PGSA180: Phosphatidylglycerol synthase (n-C18:0) | CDP-1,2-dioctadecanoylglycerol + Glycerol 3-phosphate => CMP + H+ + Phosphatidylglycerophosphate (dioctadecanoyl, n-C18:0) | cytosol | 2.7.8.5 | IMGEGHBA_00892 | -
DAGK181: Diacylglycerol kinase (n-C18:1) | 1,2-Diacyl-sn-glycerol (dioctadec-11-enoyl, n-C18:1) + ATP => ADP + H+ + 1,2-dioctadec-11-enoyl-sn-glycerol 3-phosphate | cytosol | - | IMGEGHBA_00594 | -
DASYN181: CDP-diacylglycerol synthetase (n-C18:1) | CTP + H+ + 1,2-dioctadec-11-enoyl-sn-glycerol 3-phosphate => CDP-1,2-dioctadec-11-enoylglycerol + Diphosphate | cytosol | 2.7.7.41 | IMGEGHBA_04527 | -
PGSA181: Phosphatidylglycerol synthase (n-C18:1) | CDP-1,2-dioctadec-11-enoylglycerol + Glycerol 3-phosphate => CMP + H+ + Phosphatidylglycerophosphate (dioctadec-11-enoyl, n-C18:1) | cytosol | 2.7.8.5 | IMGEGHBA_00892 | -
GPDDA1: Glycerophosphodiester phosphodiesterase (Glycerophosphocholine) | Sn-Glycero-3-phosphocholine + H2O => Choline + Glycerol 3-phosphate + H+ | cytosol | 3.1.4.2, 3.1.4.46 | IMGEGHBA_00439 or IMGEGHBA_01380 | -
G3PAT120: Glycerol-3-phosphate acyltransferase (C12:0) | Dodecanoyl-ACP (n-C12:0ACP) + Glycerol 3-phosphate => 1-dodecanoyl-sn-glycerol 3-phosphate + Acyl carrier protein | cytosol | 2.3.1.15 | IMGEGHBA_01090 | -
G3PAT141: Glycerol-3-phosphate acyltransferase (C14:1) | Glycerol 3-phosphate + Cis-tetradec-7-enoyl-[acyl-carrier protein] (n-C14:1) => 1-tetradec-7-enoyl-sn-glycerol 3-phosphate + Acyl carrier protein | cytosol | 2.3.1.15 | IMGEGHBA_01090 | -
G3PAT161: Glycerol-3-phosphate acyltransferase (C16:1) | Glycerol 3-phosphate + Cis-hexadec-9-enoyl-[acyl-carrier protein] (n-C16:1) => 1-hexadec-9-enoyl-sn-glycerol 3-phosphate + Acyl carrier protein | cytosol | 2.3.1.15 | IMGEGHBA_01090 | -
G3PD1ir: Glycerol 3 phosphate dehydrogenase  NAD | Dihydroxyacetone phosphate + H+ + NADH <=> Glycerol 3-phosphate + NAD+ | cytosol | 1.1.1.8, 1.1.1.94 | IMGEGHBA_01227 or IMGEGHBA_04372 | -
G3PD4: Glycerol 3 phosphate dehydrogenase  menaquinone 7 | Glycerol 3-phosphate + Menaquinone 7 => Dihydroxyacetone phosphate + Menaquinol 7 | cytosol | - | IMGEGHBA_02401 | -
GPDDA3: Glycerophosphodiester phosphodiesterase (Glycerophosphoserine) | Glycerophosphoserine + H2O => Glycerol 3-phosphate + H+ + L-Serine | cytosol | 3.1.4.46 | IMGEGHBA_01380 | -
GPDDA5: Glycerophosphodiester phosphodiesterase (Glycerophosphoinositol) | Sn-Glycero-3-phospho-1-inositol + H2O => Glycerol 3-phosphate + H+ + Myo-Inositol | cytosol | 3.1.4.44 | IMGEGHBA_01380 | -
LPLIPAL2E120: Lysophospholipase L2 (2-acylglycerophosphoethanolamine, n-C12:0) | 2-Acyl-sn-glycero-3-phosphoethanolamine (n-C12:0) + H2O => Dodecanoate (n-C12:0) + Sn-Glycero-3-phosphoethanolamine + H+ | cytosol | - | IMGEGHBA_04553 | -
GPDDA2: Glycerophosphodiester phosphodiesterase (Glycerophosphoethanolamine) | Sn-Glycero-3-phosphoethanolamine + H2O => Ethanolamine + Glycerol 3-phosphate + H+ | cytosol | 3.1.4.2, 3.1.4.46 | IMGEGHBA_00439 or IMGEGHBA_01380 | -
LPLIPAL2E141: Lysophospholipase L2 (2-acylglycerophosphoethanolamine, n-C14:1) | 2-Acyl-sn-glycero-3-phosphoethanolamine (n-C14:1) + H2O => Sn-Glycero-3-phosphoethanolamine + H+ + Tetradecenoate (n-C14:1) | cytosol | - | IMGEGHBA_04553 | -
LPLIPAL2E161: Lysophospholipase L2 (2-acylglycerophosphoethanolamine, n-C16:1) | 2-Acyl-sn-glycero-3-phosphoethanolamine (n-C16:1) + H2O => Sn-Glycero-3-phosphoethanolamine + H+ + Hexadecenoate (n-C16:1) | cytosol | - | IMGEGHBA_04553 | -
LPLIPAL2G120: Lysophospholipase L2 (2-acylglycerophosphoglycerol, n-C12:0) | 2-Acyl-sn-glycero-3-phosphoglycerol (n-C12:0) + H2O => Dodecanoate (n-C12:0) + Glycerophosphoglycerol + H+ | cytosol | - | IMGEGHBA_04553 | -
GPDDA4: Glycerophosphodiester phosphodiesterase (Glycerophosphoglycerol) | Glycerophosphoglycerol + H2O => Glycerol 3-phosphate + Glycerol + H+ | cytosol | 3.1.4.46 | IMGEGHBA_01380 | -
LPLIPAL2G141: Lysophospholipase L2 (2-acylglycerophosphoglycerol, n-C14:1) | 2-Acyl-sn-glycero-3-phosphoglycerol (n-C14:1) + H2O => Glycerophosphoglycerol + H+ + Tetradecenoate (n-C14:1) | cytosol | - | IMGEGHBA_04553 | -
LPLIPAL2G161: Lysophospholipase L2 (2-acylglycerophosphoglycerol, n-C16:1) | 2-Acyl-sn-glycero-3-phosphoglycerol (n-C16:1) + H2O => Glycerophosphoglycerol + H+ + Hexadecenoate (n-C16:1) | cytosol | - | IMGEGHBA_04553 | -
PGPP120pp: Phosphatidylglycerol phosphate phosphatase (periplasm, n-C14:0) | H2O + Phosphatidylglycerophosphate (didodecanoyl, n-C12:0) => Phosphatidylglycerol (didodecanoyl, n-C12:0) + Phosphate | periplasm | 3.1.3.27 | - | -
CLPNS120pp: Cardiolipin synthase (periplasmic, n-C12:0) | 2 Phosphatidylglycerol (didodecanoyl, n-C12:0) <=> Cardiolipin (tetradodecanoyl, n-C12:0) + Glycerol | periplasm | - | IMGEGHBA_04187 | -
CLPNH120pp: Cardiolipin hydrolase (periplasm, n-C12:0) | Cardiolipin (tetradodecanoyl, n-C12:0) + H2O => H+ + 1,2-didodecanoyl-sn-glycerol 3-phosphate + Phosphatidylglycerol (didodecanoyl, n-C12:0) | periplasm | - | - | -
PAPA120pp: Phosphatidate phosphatase (periplasmic, n-C12:0) | H2O + 1,2-didodecanoyl-sn-glycerol 3-phosphate => 1,2-Diacyl-sn-glycerol (didodecanoyl, n-C12:0) + Phosphate | periplasm | - | - | -
PLIPA2A120pp: Phospholipase A2 (phosphatidate, n-C12:0) (periplasm) | H2O + 1,2-didodecanoyl-sn-glycerol 3-phosphate => 1-dodecanoyl-sn-glycerol 3-phosphate + Dodecanoate (n-C12:0) + H+ | periplasm | 3.1.1.4 | - | -
LPLIPAL1A120pp: Lysophospholipase L1 (2-acylglycerophosphotidate, n-C12:0) (periplasm) | 1-dodecanoyl-sn-glycerol 3-phosphate + H2O => Dodecanoate (n-C12:0) + Glycerol 3-phosphate + H+ | periplasm | 3.1.1.5 | IMGEGHBA_01567 | -
PLIPA1G120pp: Phospholipase A1 (phosphatidylglycerol, n-C12:0) (periplasm) | H2O + Phosphatidylglycerol (didodecanoyl, n-C12:0) => 2-Acyl-sn-glycero-3-phosphoglycerol (n-C12:0) + Dodecanoate (n-C12:0) + H+ | periplasm | - | - | -
CLPNS140pp: Cardiolipin synthase (periplasmic, n-C14:0) | 2 Phosphatidylglycerol (ditetradecanoyl, n-C14:0) <=> Cardiolipin (tetratetradecanoyl, n-C14:0) + Glycerol | periplasm | - | IMGEGHBA_04187 | -
CLPNH140pp: Cardiolipin hydrolase (periplasm, n-C14:0) | Cardiolipin (tetratetradecanoyl, n-C14:0) + H2O => H+ + 1,2-ditetradecanoyl-sn-glycerol 3-phosphate + Phosphatidylglycerol (ditetradecanoyl, n-C14:0) | periplasm | - | - | -
PAPA140pp: Phosphatidate phosphatase (periplasmic, n-C14:0) | H2O + 1,2-ditetradecanoyl-sn-glycerol 3-phosphate => 1,2-Diacyl-sn-glycerol (ditetradecanoyl, n-C14:0) + Phosphate | periplasm | - | - | -
PLIPA1G140pp: Phospholipase A1 (phosphatidylglycerol, n-C14:0) (periplasm) | H2O + Phosphatidylglycerol (ditetradecanoyl, n-C14:0) => 2-Acyl-sn-glycero-3-phosphoglycerol (n-C14:0) + H+ + Tetradecanoate (n-C14:0) | periplasm | - | - | -
CLPNS141pp: Cardiolipin synthase (periplasmic, n-C14:1) | 2 Phosphatidylglycerol (ditetradec-7-enoyl, n-C14:1) <=> Cardiolipin (tetratetradec-7-enoyl, n-C14:1) + Glycerol | periplasm | - | IMGEGHBA_04187 | -
CLPNH141pp: Cardiolipin hydrolase (periplasm, n-C14:1) | Cardiolipin (tetratetradec-7-enoyl, n-C14:1) + H2O => H+ + 1,2-ditetradec-7-enoyl-sn-glycerol 3-phosphate + Phosphatidylglycerol (ditetradec-7-enoyl, n-C14:1) | periplasm | - | - | -
PAPA141pp: Phosphatidate phosphatase (periplasmic, n-C14:1) | H2O + 1,2-ditetradec-7-enoyl-sn-glycerol 3-phosphate => 1,2-Diacyl-sn-glycerol (ditetradec-7-enoyl, n-C14:1) + Phosphate | periplasm | - | - | -
PLIPA1G141pp: Phospholipase A1 (phosphatidylglycerol, n-C14:1) (periplasm) | H2O + Phosphatidylglycerol (ditetradec-7-enoyl, n-C14:1) => 2-Acyl-sn-glycero-3-phosphoglycerol (n-C14:1) + H+ + Tetradecenoate (n-C14:1) | periplasm | - | - | -
CLPNS160pp: Cardiolipin synthase (periplasmic, n-C16:0) | 2 Phosphatidylglycerol (dihexadecanoyl, n-C16:0) <=> Cardiolipin (tetrahexadecanoyl, n-C16:0) + Glycerol | periplasm | - | IMGEGHBA_04187 | -
CLPNH160pp: Cardiolipin hydrolase (periplasm, n-C16:0) | Cardiolipin (tetrahexadecanoyl, n-C16:0) + H2O => H+ + 1,2-dihexadecanoyl-sn-glycerol 3-phosphate + Phosphatidylglycerol (dihexadecanoyl, n-C16:0) | periplasm | - | - | -
PAPA160pp: Phosphatidate phosphatase (periplasmic, n-C16:0) | H2O + 1,2-dihexadecanoyl-sn-glycerol 3-phosphate => 1,2-Diacyl-sn-glycerol (dihexadecanoyl, n-C16:0) + Phosphate | periplasm | 3.1.3.4 | - | -
PLIPA1G160pp: Phospholipase A1 (phosphatidylglycerol, n-C16:0) (periplasm) | H2O + Phosphatidylglycerol (dihexadecanoyl, n-C16:0) => 2-Acyl-sn-glycero-3-phosphoglycerol (n-C16:0) + H+ + Hexadecanoate (n-C16:0) | periplasm | - | - | -
CLPNS161pp: Cardiolipin synthase (periplasmic, n-C16:1) | 2 Phosphatidylglycerol (dihexadec-9-enoyl, n-C16:1) <=> Cardiolipin (tetrahexadec-9-enoyl, n-C16:1) + Glycerol | periplasm | - | IMGEGHBA_04187 | -
CLPNH161pp: Cardiolipin hydrolase (periplasm, n-C16:1) | Cardiolipin (tetrahexadec-9-enoyl, n-C16:1) + H2O => H+ + 1,2-dihexadec-9-enoyl-sn-glycerol 3-phosphate + Phosphatidylglycerol (dihexadec-9-enoyl, n-C16:1) | periplasm | - | - | -
PAPA161pp: Phosphatidate phosphatase (periplasmic, n-C16:1) | H2O + 1,2-dihexadec-9-enoyl-sn-glycerol 3-phosphate => 1,2-Diacyl-sn-glycerol (dihexadec-9-enoyl, n-C16:1) + Phosphate | periplasm | - | - | -
PLIPA1G161pp: Phospholipase A1 (phosphatidylglycerol, n-C16:1) (periplasm) | H2O + Phosphatidylglycerol (dihexadec-9-enoyl, n-C16:1) => 2-Acyl-sn-glycero-3-phosphoglycerol (n-C16:1) + H+ + Hexadecenoate (n-C16:1) | periplasm | - | - | -
CLPNS180pp: Cardiolipin synthase (periplasmic, n-C18:0) | 2 Phosphatidylglycerol (dioctadecanoyl, n-C18:0) <=> Cardiolipin (tetraoctadecanoyl, n-C18:0) + Glycerol | periplasm | - | IMGEGHBA_04187 | -
CLPNH180pp: Cardiolipin hydrolase (periplasm, n-C18:0) | Cardiolipin (tetraoctadecanoyl, n-C18:0) + H2O => H+ + 1,2-dioctadecanoyl-sn-glycerol 3-phosphate + Phosphatidylglycerol (dioctadecanoyl, n-C18:0) | periplasm | - | - | -
PAPA180pp: Phosphatidate phosphatase (periplasmic, n-C18:0) | H2O + 1,2-dioctadecanoyl-sn-glycerol 3-phosphate => 1,2-Diacyl-sn-glycerol (dioctadecanoyl, n-C18:0) + Phosphate | periplasm | - | - | -
PLIPA1G180pp: Phospholipase A1 (phosphatidylglycerol, n-C18:0) (periplasm) | H2O + Phosphatidylglycerol (dioctadecanoyl, n-C18:0) => 2-Acyl-sn-glycero-3-phosphoglycerol (n-C18:0) + H+ + Octadecanoate (n-C18:0) | periplasm | - | - | -
CLPNS181pp: Cardiolipin synthase (periplasmic, n-C18:1) | 2 Phosphatidylglycerol (dioctadec-11-enoyl, n-C18:1) <=> Cardiolipin (tetraoctadec-11-enoyl, n-C18:1) + Glycerol | periplasm | - | IMGEGHBA_04187 | -
CLPNH181pp: Cardiolipin hydrolase (periplasm, n-C18:1) | Cardiolipin (tetraoctadec-11-enoyl, n-C18:1) + H2O => H+ + 1,2-dioctadec-11-enoyl-sn-glycerol 3-phosphate + Phosphatidylglycerol (dioctadec-11-enoyl, n-C18:1) | periplasm | - | - | -
PAPA181pp: Phosphatidate phosphatase (periplasmic, n-C18:1) | H2O + 1,2-dioctadec-11-enoyl-sn-glycerol 3-phosphate => 1,2-Diacyl-sn-glycerol (dioctadec-11-enoyl, n-C18:1) + Phosphate | periplasm | - | - | -
PLIPA1G181pp: Phospholipase A1 (phosphatidylglycerol, n-C18:1) (periplasm) | H2O + Phosphatidylglycerol (dioctadec-11-enoyl, n-C18:1) => 2-Acyl-sn-glycero-3-phosphoglycerol (n-C18:1) + H+ + Octadecenoate (n-C18:1) | periplasm | - | - | -
PGPP140pp: Phosphatidylglycerol phosphate phosphatase (periplasm, n-C14:0) | H2O + Phosphatidylglycerophosphate (ditetradecanoyl, n-C14:0) => Phosphatidylglycerol (ditetradecanoyl, n-C14:0) + Phosphate | periplasm | - | - | -
PGPP141pp: Phosphatidylglycerol phosphate phosphatase (periplasm, n-C14:1) | H2O + Phosphatidylglycerophosphate (ditetradec-7-enoyl, n-C14:1) => Phosphatidylglycerol (ditetradec-7-enoyl, n-C14:1) + Phosphate | periplasm | - | - | -
PGPP160pp: Phosphatidylglycerol phosphate phosphatase (periplasm, n-C16:0) | H2O + Phosphatidylglycerophosphate (dihexadecanoyl, n-C16:0) => Phosphatidylglycerol (dihexadecanoyl, n-C16:0) + Phosphate | periplasm | 3.1.3.27 | - | -
PGPP161pp: Phosphatidylglycerol phosphate phosphatase (periplasm, n-C16:1) | H2O + Phosphatidylglycerophosphate (dihexadec-9-enoyl, n-C16:1) => Phosphatidylglycerol (dihexadec-9-enoyl, n-C16:1) + Phosphate | periplasm | 3.1.3.27 | - | -
PGPP180pp: Phosphatidylglycerol phosphate phosphatase (periplasm, n-C18:0) | H2O + Phosphatidylglycerophosphate (dioctadecanoyl, n-C18:0) => Phosphatidylglycerol (dioctadecanoyl, n-C18:0) + Phosphate | periplasm | 3.1.3.27 | - | -
PGPP181pp: Phosphatidylglycerol phosphate phosphatase (periplasm, n-C18:1) | H2O + Phosphatidylglycerophosphate (dioctadec-11-enoyl, n-C18:1) => Phosphatidylglycerol (dioctadec-11-enoyl, n-C18:1) + Phosphate | periplasm | 3.1.3.27 | - | -
PLIPA1E120pp: Phospholipase A1 (phosphatidylethanolamine, n-C12:0) (periplasm) | H2O + Phosphatidylethanolamine (didodecanoyl, n-C12:0) => 2-Acyl-sn-glycero-3-phosphoethanolamine (n-C12:0) + Dodecanoate (n-C12:0) + H+ | periplasm | - | - | -
PLIPA1E140pp: Phospholipase A1 (phosphatidylethanolamine, n-C14:0) (periplasm) | H2O + Phosphatidylethanolamine (ditetradecanoyl, n-C14:0) => 2-Acyl-sn-glycero-3-phosphoethanolamine (n-C14:0) + H+ + Tetradecanoate (n-C14:0) | periplasm | - | - | -
PLIPA1E141pp: Phospholipase A1 (phosphatidylethanolamine, n-C14:1) (periplasm) | H2O + Phosphatidylethanolamine (ditetradec-7-enoyl, n-C14:1) => 2-Acyl-sn-glycero-3-phosphoethanolamine (n-C14:1) + H+ + Tetradecenoate (n-C14:1) | periplasm | - | - | -
PLIPA1E161pp: Phospholipase A1 (phosphatidylethanolamine, n-C16:1) (periplasm) | H2O + Phosphatidylethanolamine (dihexadec-9enoyl, n-C16:1) => 2-Acyl-sn-glycero-3-phosphoethanolamine (n-C16:1) + H+ + Hexadecenoate (n-C16:1) | periplasm | - | - | -

Genes: IMGEGHBA_00826, IMGEGHBA_01090, IMGEGHBA_01214, IMGEGHBA_01448, IMGEGHBA_04528, IMGEGHBA_04401, IMGEGHBA_02568, IMGEGHBA_04187, IMGEGHBA_00594, IMGEGHBA_00616, IMGEGHBA_03362, IMGEGHBA_04527, IMGEGHBA_00448, IMGEGHBA_01227, IMGEGHBA_04372, IMGEGHBA_02401, IMGEGHBA_00439, IMGEGHBA_01380, IMGEGHBA_01567, IMGEGHBA_04553, IMGEGHBA_00864, IMGEGHBA_00892, IMGEGHBA_01107